Path2Models BMID000000141374: Fatty acid biosynthesis
Organism: Bacillus weihenstephanensis (strain KBAB4)
46 reactions and 30 genes.
The model assigns no subsystems; reactions are grouped by the KEGG pathway of their KEGG reaction, so a group may be only a fragment of its pathway. Arrows are two-way because the pipeline did not curate directions.

reaction | equation | compartment | EC | gene rule | PMID
Acyl-[acyl-carrier-protein],hydrogen-donor:oxygen oxidoreductase | Oleoyl-[acyl-carrier protein] + 2 H2O + an oxidized electron acceptor <-> Octadecanoyl-[acyl-carrier protein] + AH2 + dioxygen | intracellular | 1.14.19.2 | BcerKBAB4_1064 | -
R07765 | H(+) + NADH(2-) + (2E)-Octadecenoyl-[acp] <-> Octadecanoyl-[acyl-carrier protein] + NAD(+) | intracellular | 1.3.1.93 | BcerKBAB4_1126 | -
Hexadecanoyl-[acyl-carrier protein]:malonyl-CoA C-acyltransferase(decarboxylating, oxoacyl- and enoyl-reducing) | H(+) + NADH(2-) + trans-Hexadec-2-enoyl-[acp] <-> NAD(+) + palmitoyl-[acyl-carrier protein] | intracellular | 1.3.1.9, 2.3.1.86 | BcerKBAB4_1126 | -
R07762 | CO(2) + 3-Oxostearoyl-[acp] + holo-[acyl-carrier protein] <-> carboxyacetyl-[acyl-carrier protein] + palmitoyl-[acyl-carrier protein] | intracellular | 2.3.1.179, 2.3.1.199, 2.3.1.41 | BcerKBAB4_1083 | -
R08161 | 2 H2O + an oxidized electron acceptor + Hexadecenoyl-[acyl-carrier protein] <-> AH2 + dioxygen + palmitoyl-[acyl-carrier protein] | intracellular | 1.14.19.2 | BcerKBAB4_1064 | -
Hexadecanoyl-[acyl-carrier protein:malonyl-CoA C-acyltransferase(decarboxylating, oxoacyl- and enoyl-reducing and thioester-hydrolysing) | H(+) + trans-Hexadec-2-enoyl-[acp] + NADPH <-> NADP(+) + palmitoyl-[acyl-carrier protein] | intracellular | 1.3.1.10, 2.3.1.85 | BcerKBAB4_1126 | -
R07763 | H(+) + 3-Oxostearoyl-[acp] + NADPH <-> 3-Hydroxyoctadecanoyl-[acp] + NADP(+) | intracellular | 1.1.1.100 | BcerKBAB4_0158 or BcerKBAB4_1826 or BcerKBAB4_3061 or BcerKBAB4_3258 or BcerKBAB4_3556 or BcerKBAB4_3674 or BcerKBAB4_4454 or BcerKBAB4_5564 | -
R07764 | H2O + (2E)-Octadecenoyl-[acp] <-> 3-Hydroxyoctadecanoyl-[acp] | intracellular | 4.2.1.134 | BcerKBAB4_2706 or BcerKBAB4_5076 | -
(3R)-3-Hydroxypalmitoyl-[acyl-carrier-protein]:NADP+ oxidoreductase | H(+) + 3-oxopalmitoyl-[acyl-carrier protein] + NADPH <-> (3R)-3-Hydroxypalmitoyl-[acyl-carrier protein] + NADP(+) | intracellular | 1.1.1.100, 2.3.1.85, 2.3.1.86 | BcerKBAB4_0158 or BcerKBAB4_1826 or BcerKBAB4_3061 or BcerKBAB4_3258 or BcerKBAB4_3556 or BcerKBAB4_3674 or BcerKBAB4_4454 or BcerKBAB4_5564 | -
(3R)-3-Hydroxypalmitoyl-[acyl-carrier-protein] hydro-lyase | H2O + trans-Hexadec-2-enoyl-[acp] <-> (3R)-3-Hydroxypalmitoyl-[acyl-carrier protein] | intracellular | 2.3.1.85, 2.3.1.86, 4.2.1.59, 4.2.1.61 | BcerKBAB4_2706 or BcerKBAB4_5076 | -
(3R)-3-Hydroxytetradecanoyl-[acyl-carrier-protein]:NADP+ oxidoreductase | H(+) + 3-Oxotetradecanoyl-[acp] + NADPH <-> (3R)-3-Hydroxytetradecanoyl-[acyl-carrier protein] + NADP(+) | intracellular | 1.1.1.100, 2.3.1.85, 2.3.1.86 | BcerKBAB4_0158 or BcerKBAB4_1826 or BcerKBAB4_3061 or BcerKBAB4_3258 or BcerKBAB4_3556 or BcerKBAB4_3674 or BcerKBAB4_4454 or BcerKBAB4_5564 | -
(3R)-3-Hydroxypalmitoyl-[acyl-carrier-protein] hydro-lyase | H2O + trans-Tetradec-2-enoyl-[acp] <-> (3R)-3-Hydroxytetradecanoyl-[acyl-carrier protein] | intracellular | 2.3.1.85, 2.3.1.86, 4.2.1.59, 4.2.1.61 | BcerKBAB4_2706 or BcerKBAB4_5076 | -
(3R)-3-Hydroxydodecanoyl-[acyl-carrier-protein]:NADP+ oxidoreductase | H(+) + 3-Oxododecanoyl-[acp] + NADPH <-> (R)-3-Hydroxydodecanoyl-[acp] + NADP(+) | intracellular | 1.1.1.100, 2.3.1.85, 2.3.1.86 | BcerKBAB4_0158 or BcerKBAB4_1826 or BcerKBAB4_3061 or BcerKBAB4_3258 or BcerKBAB4_3556 or BcerKBAB4_3674 or BcerKBAB4_4454 or BcerKBAB4_5564 | -
(3R)-3-Hydroxybutanoyl-[acyl-carrier-protein] hydro-lyase | H2O + trans-Dodec-2-enoyl-[acp] <-> (R)-3-Hydroxydodecanoyl-[acp] | intracellular | 2.3.1.85, 2.3.1.86, 4.2.1.58, 4.2.1.59, 4.2.1.60, 4.2.1.61 | BcerKBAB4_2706 or BcerKBAB4_5076 | -
(3R)-3-Hydroxydecanoyl-[acyl-carrier-protein]:NADP+ oxidoreductase | H(+) + 3-Oxodecanoyl-[acp] + NADPH <-> (3R)-3-Hydroxydecanoyl-[acyl-carrier protein] + NADP(+) | intracellular | 1.1.1.100, 2.3.1.85, 2.3.1.86 | BcerKBAB4_0158 or BcerKBAB4_1826 or BcerKBAB4_3061 or BcerKBAB4_3258 or BcerKBAB4_3556 or BcerKBAB4_3674 or BcerKBAB4_4454 or BcerKBAB4_5564 | -
(3R)-3-Hydroxybutanoyl-[acyl-carrier-protein] hydro-lyase | H2O + trans-Dec-2-enoyl-[acp] <-> (3R)-3-Hydroxydecanoyl-[acyl-carrier protein] | intracellular | 2.3.1.85, 2.3.1.86, 4.2.1.58, 4.2.1.59, 4.2.1.60, 4.2.1.61 | BcerKBAB4_2706 or BcerKBAB4_5076 | -
(3R)-3-Hydroxyoctanoyl-[acyl-carrier-protein]:NADP+ oxidoreductase | H(+) + 3-Oxooctanoyl-[acp] + NADPH <-> (3R)-3-Hydroxyoctanoyl-[acyl-carrier protein] + NADP(+) | intracellular | 1.1.1.100, 2.3.1.85, 2.3.1.86 | BcerKBAB4_0158 or BcerKBAB4_1826 or BcerKBAB4_3061 or BcerKBAB4_3258 or BcerKBAB4_3556 or BcerKBAB4_3674 or BcerKBAB4_4454 or BcerKBAB4_5564 | -
(3R)-3-Hydroxybutanoyl-[acyl-carrier-protein] hydro-lyase | H2O + trans-Oct-2-enoyl-[acp] <-> (3R)-3-Hydroxyoctanoyl-[acyl-carrier protein] | intracellular | 2.3.1.85, 2.3.1.86, 4.2.1.58, 4.2.1.59, 4.2.1.61 | BcerKBAB4_2706 or BcerKBAB4_5076 | -
(3R)-3-Hydroxyhexanoyl-[acyl-carrier-protein]:NADP+ oxidoreductase | H(+) + 3-Oxohexanoyl-[acp] + NADPH <-> (R)-3-Hydroxyhexanoyl-[acp] + NADP(+) | intracellular | 1.1.1.100, 2.3.1.85, 2.3.1.86 | BcerKBAB4_0158 or BcerKBAB4_1826 or BcerKBAB4_3061 or BcerKBAB4_3258 or BcerKBAB4_3556 or BcerKBAB4_3674 or BcerKBAB4_4454 or BcerKBAB4_5564 | -
(3R)-3-Hydroxybutanoyl-[acyl-carrier-protein] hydro-lyase | H2O + trans-Hex-2-enoyl-[acp] <-> (R)-3-Hydroxyhexanoyl-[acp] | intracellular | 2.3.1.85, 2.3.1.86, 4.2.1.58, 4.2.1.59 | BcerKBAB4_2706 or BcerKBAB4_5076 | -
(3R)-3-Hydroxybutanoyl-[acyl-carrier protein]:NADP+ oxidoreductase | H(+) + acetoacetyl-[acyl-carrier protein] + NADPH <-> NADP(+) + (3R)-3-Hydroxybutanoyl-[acyl-carrier protein] | intracellular | 1.1.1.100, 2.3.1.85, 2.3.1.86 | BcerKBAB4_0158 or BcerKBAB4_1826 or BcerKBAB4_3061 or BcerKBAB4_3258 or BcerKBAB4_3556 or BcerKBAB4_3674 or BcerKBAB4_4454 or BcerKBAB4_5564 | -
(3R)-3-Hydroxybutanoyl-[acyl-carrier-protein] hydro-lyase | H2O + But-2-enoyl-[acyl-carrier protein] <-> (3R)-3-Hydroxybutanoyl-[acyl-carrier protein] | intracellular | 4.2.1.58, 4.2.1.59 | BcerKBAB4_2706 or BcerKBAB4_5076 | -
Tetradecanoyl-[acyl-carrier protein]:malonyl-CoA C-acyltransferase(decarboxylating, oxoacyl- and enoyl-reducing and thioester-hydrolysing) | H(+) + trans-Tetradec-2-enoyl-[acp] + NADPH <-> NADP(+) + myristoyl-[acyl-carrier protein] | intracellular | 1.3.1.10, 2.3.1.85 | BcerKBAB4_1126 | -
Tetradecanoyl-[acyl-carrier protein]:malonyl-[acyl-carrier-protein] C-acyltransferase (decarboxylating) | CO(2) + 3-oxopalmitoyl-[acyl-carrier protein] + holo-[acyl-carrier protein] <-> carboxyacetyl-[acyl-carrier protein] + myristoyl-[acyl-carrier protein] | intracellular | 2.3.1.179, 2.3.1.180, 2.3.1.41, 2.3.1.85, 2.3.1.86 | BcerKBAB4_1083 | -
Acyl-[acyl-carrier-protein]:malonyl-[acyl-carrier-protein] C-acyltransferase (decarboxylating) | acetyl-[acyl-carrier protein] + carboxyacetyl-[acyl-carrier protein] <-> acetoacetyl-[acyl-carrier protein] + CO(2) + holo-[acyl-carrier protein] | intracellular | 2.3.1.179, 2.3.1.180, 2.3.1.41, 2.3.1.85, 2.3.1.86 | BcerKBAB4_1082 or BcerKBAB4_2959 or BcerKBAB4_1083 | -
acetyl-CoA:[acyl-carrier-protein] S-acetyltransferase | CoA + acetyl-[acyl-carrier protein] <-> acetyl-CoA(4-) + holo-[acyl-carrier protein] | intracellular | 2.3.1.179, 2.3.1.180, 2.3.1.38, 2.3.1.41, 2.3.1.85, 2.3.1.86 | BcerKBAB4_1082 or BcerKBAB4_2959 | -
dodecanoyl-[acyl-carrier-protein]:malonyl-[acyl-carrier-protein] C-acyltransferase (decarboxylating) | CO(2) + 3-Oxotetradecanoyl-[acp] + holo-[acyl-carrier protein] <-> carboxyacetyl-[acyl-carrier protein] + a dodecanoyl-[acp] | intracellular | 2.3.1.179, 2.3.1.180, 2.3.1.41, 2.3.1.85, 2.3.1.86 | BcerKBAB4_1083 | -
Dodecanoyl-[acyl-carrier protein]:malonyl-CoA C-acyltransferase(decarboxylating, oxoacyl- and enoyl-reducing) | H(+) + NADH(2-) + trans-Dodec-2-enoyl-[acp] <-> a dodecanoyl-[acp] + NAD(+) | intracellular | 1.3.1.9, 2.3.1.86 | BcerKBAB4_1126 | -
Dodecanoyl-[acyl-carrier protein]: malonyl-CoA C-acyltransferase(decarboxylating, oxoacyl- and enoyl-reducing and thioester-hydrolysing) | H(+) + trans-Dodec-2-enoyl-[acp] + NADPH <-> NADP(+) + a dodecanoyl-[acp] | intracellular | 1.3.1.10, 2.3.1.85 | BcerKBAB4_1126 | -
Dodecanoyl-[acyl-carrier-protein] hydrolase | H2O + a dodecanoyl-[acp] <-> H(+) + laurate + holo-[acyl-carrier protein] | intracellular | 3.1.2.14, 3.1.2.21 | - | -
Decanoyl-[acyl-carrier protein]:malonyl-[acyl-carrier-protein] C-acyltransferase (decarboxylating) | CO(2) + 3-Oxododecanoyl-[acp] + holo-[acyl-carrier protein] <-> decanoyl-[acyl-carrier protein] + carboxyacetyl-[acyl-carrier protein] | intracellular | 2.3.1.179, 2.3.1.180, 2.3.1.41, 2.3.1.85, 2.3.1.86 | BcerKBAB4_1083 | -
Decanoyl-[acyl-carrier protein]:malonyl-CoA C-acyltransferase(decarboxylating, oxoacyl- and enoyl-reducing) | H(+) + NADH(2-) + trans-Dec-2-enoyl-[acp] <-> decanoyl-[acyl-carrier protein] + NAD(+) | intracellular | 1.3.1.9, 2.3.1.86 | BcerKBAB4_1126 | -
Decanoyl-[acyl-carrier protein]:malonyl-CoA C-acyltransferase(decarboxylating, oxoacyl- and enoyl-reducing and thioester-hydrolysing) | H(+) + trans-Dec-2-enoyl-[acp] + NADPH <-> decanoyl-[acyl-carrier protein] + NADP(+) | intracellular | 1.3.1.10, 2.3.1.85 | BcerKBAB4_1126 | -
Octanoyl-[acyl-carrier protein]:malonyl-CoA C-acyltransferase(decarboxylating, oxoacyl- and enoyl-reducing and thioester-hydrolysing) | H(+) + trans-Oct-2-enoyl-[acp] + NADPH <-> NADP(+) + octanoyl-[acyl-carrier protein] | intracellular | 1.3.1.10, 2.3.1.85 | BcerKBAB4_1126 | -
Hexanoyl-[acyl-carrier protein]:oxoacyl- and enoyl-reducing and thioester-hydrolysing) | H(+) + trans-Hex-2-enoyl-[acp] + NADPH <-> Hexanoyl-[acp] + NADP(+) | intracellular | 1.3.1.10, 2.3.1.85 | BcerKBAB4_1126 | -
hexanoyl-[acyl-carrier protein]:malonyl-[acyl-carrier-protein] C-acyltransferase (decarboxylating) | CO(2) + 3-Oxooctanoyl-[acp] + holo-[acyl-carrier protein] <-> carboxyacetyl-[acyl-carrier protein] + Hexanoyl-[acp] | intracellular | 2.3.1.179, 2.3.1.180, 2.3.1.41, 2.3.1.85, 2.3.1.86 | BcerKBAB4_1083 | -
Hexanoyl-[acyl-carrier protein]:malonyl-CoA C-acyltransferase(decarboxylating, oxoacyl- and enoyl-reducing) | H(+) + NADH(2-) + trans-Hex-2-enoyl-[acp] <-> Hexanoyl-[acp] + NAD(+) | intracellular | 1.3.1.9, 2.3.1.86 | BcerKBAB4_1126 | -
Tetradecanoyl-[acyl-carrier protein]:malonyl-CoA C-acyltransferase(decarboxylating, oxoacyl- and enoyl-reducing) | H(+) + NADH(2-) + trans-Tetradec-2-enoyl-[acp] <-> myristoyl-[acyl-carrier protein] + NAD(+) | intracellular | 1.3.1.9, 2.3.1.86 | BcerKBAB4_1126 | -
Octanoyl-[acyl-carrier protein]:malonyl-CoA C-acyltransferase(decarboxylating, oxoacyl- and enoyl-reducing) | H(+) + NADH(2-) + trans-Oct-2-enoyl-[acp] <-> NAD(+) + octanoyl-[acyl-carrier protein] | intracellular | 1.3.1.9, 2.3.1.86 | BcerKBAB4_1126 | -
Butyryl-[acyl-carrier protein]:malonyl-CoA C-acyltransferase(decarboxylating, oxoacyl- and enoyl-reducing) | H(+) + NADH(2-) + But-2-enoyl-[acyl-carrier protein] <-> Butyryl-[acp] + NAD(+) | intracellular | 1.3.1.9, 2.3.1.86 | BcerKBAB4_1126 | -
butyryl-[acyl-carrier protein]:malonyl-[acyl-carrier-protein] C-acyltransferase (decarboxylating) | CO(2) + 3-Oxohexanoyl-[acp] + holo-[acyl-carrier protein] <-> carboxyacetyl-[acyl-carrier protein] + Butyryl-[acp] | intracellular | 2.3.1.179, 2.3.1.180, 2.3.1.41, 2.3.1.85, 2.3.1.86 | BcerKBAB4_1083 | -
Butyryl-[acyl-carrier protein]:malonyl-CoA C-acyltransferase(decarboxylating, oxoacyl- and enoyl-reducing and thioester-hydrolysing) | H(+) + But-2-enoyl-[acyl-carrier protein] + NADPH <-> Butyryl-[acp] + NADP(+) | intracellular | 1.3.1.10 | BcerKBAB4_1126 | -
Octanoyl-[acyl-carrier protein]:malonyl-[acyl-carrier-protein] C-acyltransferase (decarboxylating) | CO(2) + 3-Oxodecanoyl-[acp] + holo-[acyl-carrier protein] <-> carboxyacetyl-[acyl-carrier protein] + octanoyl-[acyl-carrier protein] | intracellular | 2.3.1.179, 2.3.1.180, 2.3.1.41, 2.3.1.85, 2.3.1.86 | BcerKBAB4_1083 | -
Malonyl-CoA:[acyl-carrier-protein] S-malonyltransferase | CoA + carboxyacetyl-[acyl-carrier protein] <-> malonyl-CoA(5-) + holo-[acyl-carrier protein] | intracellular | 2.3.1.0, 2.3.1.39, 2.3.1.85, 2.3.1.86 | BcerKBAB4_3675 | -
Acetyl-CoA:carbon-dioxide ligase (ADP-forming) | H(+) + malonyl-CoA(5-) + ADP + phosphate <-> acetyl-CoA(4-) + ATP + bicarbonate | intracellular | 6.4.1.2 | BcerKBAB4_0894 or BcerKBAB4_2356 or BcerKBAB4_2357 or BcerKBAB4_4036 or BcerKBAB4_4037 or BcerKBAB4_4430 or BcerKBAB4_4431 | -
Palmitate:CoA ligase (AMP-forming) | diphosphate(3-) + AMP + palmitoyl-CoA <-> palmitate + CoA + ATP | intracellular | 6.2.1.12, 6.2.1.3 | BcerKBAB4_1008 or BcerKBAB4_4354 or MetaCyc_GHRU_894_MONOMER or MetaCyc_GHRU_1123_MONOMER or MetaCyc_GHRU_1962_MONOMER or MetaCyc_GHRU_3429_MONOMER or MetaCyc_GHRU_4472_MONOMER | -